MYb174 (Mvgnu/glyclact): Membrane Lipid Metabolism
Organism: an organism or community that the file does not name
55 reactions and 16 genes.
The model file names no subsystems; reactions are grouped by the subsystem or pathway that their identifiers have in BiGG, VMH, KEGG or MetaCyc, so a group may be only a fragment of its pathway.

- FAD + Stearoyl-CoA (n-C18:0CoA) ⇌ FADH2 + Trans-Octadec-2-enoyl-CoA in the cytosol. Acyl-CoA dehydrogenase (octadecanoyl-CoA), encoded by ELFHFFJB_03397. Rhea 40843, 40844; MetaNetX MNXR95317.
- Octadecenoyl-CoA (n-C18:1CoA) ⇌ Trans-Octadec-2-enoyl-CoA in the cytosol. 3-cis-2-trans-enoyl-CoA isomerase (EC 5.3.3.8), encoded by ELFHFFJB_01872 or ELFHFFJB_04086. MetaNetX MNXR96942.
- (S)-3-Hydroxyoctadecanoyl-CoA ⇌ H2O + Trans-Octadec-2-enoyl-CoA in the cytosol. 3-hydroxyacyl-CoA dehydratase (3-hydroxyoctadecanoyl-CoA) (EC 4.2.1.134, 4.2.1.17), encoded by ELFHFFJB_00193 or ELFHFFJB_01872 or ELFHFFJB_04086. MetaNetX MNXR97893.
- Tetradecenoyl-CoA (n-C14:1CoA) ⇌ Trans-Tetradec-2-enoyl-CoA in the cytosol. 3-cis-2-trans-enoyl-CoA isomerase (EC 5.3.3.8), encoded by ELFHFFJB_01872 or ELFHFFJB_04086. MetaNetX MNXR96940.
- FAD + Tetradecanoyl-CoA (n-C14:0CoA) ⇌ FADH2 + Trans-Tetradec-2-enoyl-CoA in the cytosol. Acyl-CoA dehydrogenase (tetradecanoyl-CoA) (EC 1.3.3.6, 1.3.8.7, 1.3.8.8, 1.3.8.9, 1.3.99.-, 1.3.99.3), encoded by ELFHFFJB_03397. Rhea 28358, 28359; KEGG R03990; MetaNetX MNXR95300.
- (S)-3-Hydroxytetradecanoyl-CoA ⇌ H2O + Trans-Tetradec-2-enoyl-CoA in the cytosol. 3-hydroxyacyl-CoA dehydratase (3-hydroxytetradecanoyl-CoA) (EC 4.2.1.17, 4.2.1.74), encoded by ELFHFFJB_00193 or ELFHFFJB_01872 or ELFHFFJB_04086. Rhea 31171, 31172; KEGG R04740; MetaNetX MNXR97891.
- Hexadecenoyl-CoA (n-C16:1CoA) ⇌ Trans-Hexadec-2-enoyl-CoA in the cytosol. 3-cis-2-trans-enoyl-CoA isomerase (EC 5.3.3.8), encoded by ELFHFFJB_01872 or ELFHFFJB_04086. MetaNetX MNXR96941.
- FAD + Palmitoyl-CoA (n-C16:0CoA) ⇌ FADH2 + Trans-Hexadec-2-enoyl-CoA in the cytosol. Acyl-CoA dehydrogenase (hexadecanoyl-CoA) (EC 1.3.3.6, 1.3.8.7, 1.3.8.8, 1.3.8.9, 1.3.99.-, 1.3.99.3), encoded by ELFHFFJB_03397. Rhea 30747, 30748; KEGG R01279; MetaNetX MNXR95301.
- (S)-3-Hydroxyhexadecanoyl-CoA ⇌ H2O + Trans-Hexadec-2-enoyl-CoA in the cytosol. 3-hydroxyacyl-CoA dehydratase (3-hydroxyhexadecanoyl-CoA) (EC 4.2.1.17, 4.2.1.74), encoded by ELFHFFJB_00193 or ELFHFFJB_01872 or ELFHFFJB_04086. Rhea 31163, 31164; KEGG R04738; MetaNetX MNXR97892.
- 3-Oxododecanoyl-CoA + CoA → Acetyl-CoA + Decanoyl-CoA (n-C10:0CoA) in the cytosol. 3-ketoacyl-CoA thiolase, encoded by ELFHFFJB_00192 or ELFHFFJB_04087.
- 2 Acetyl-CoA ⇌ Acetoacetyl-CoA + CoA in the cytosol. Acetyl-CoA C-acetyltransferase (EC 2.3.1.9), encoded by ELFHFFJB_00192 or ELFHFFJB_00979 or ELFHFFJB_02531 or ELFHFFJB_04087. Rhea 21036, 21037; KEGG R00238; MetaNetX MNXR95194.
- Acetoacetyl-CoA + H+ + NADH ⇌ (S)-3-Hydroxybutanoyl-CoA + NAD+ in the cytosol. 3-hydroxyacyl-CoA dehydrogenase (acetoacetyl-CoA) (EC 1.1.1.35), encoded by ELFHFFJB_00193 or ELFHFFJB_04086. Rhea 30799, 30800; KEGG R01975; MetaNetX MNXR100541.
- (S)-3-Hydroxybutanoyl-CoA ⇌ Crotonoyl-CoA + H2O in the cytosol. 3-hydroxyacyl-CoA dehydratase (3-hydroxybutanoyl-CoA) (EC 4.2.1.150, 4.2.1.17, 4.2.1.55), encoded by ELFHFFJB_00193 or ELFHFFJB_01872 or ELFHFFJB_04086. Rhea 26558, 26559; KEGG R03026; MetaNetX MNXR97883.
- (S)-3-Hydroxybutanoyl-CoA + NAD+ → Acetoacetyl-CoA + H+ + NADH in the cytosol. 3-hydroxyacyl-CoA dehydrogenase (acetoacetyl-CoA) (EC 1.1.1.35), encoded by ELFHFFJB_00193 or ELFHFFJB_04086. Rhea 30799, 30800; KEGG R01975; MetaNetX MNXR100541.
- Acetoacetyl-CoA + CoA → 2 Acetyl-CoA in the cytosol. 3-ketoacyl-CoA thiolase (EC 2.3.1.9), encoded by ELFHFFJB_00192 or ELFHFFJB_04087. Rhea 21036, 21037; KEGG R00238; MetaNetX MNXR95194.
- Acetyl-CoA + Butanoyl-CoA ⇌ 3-Oxohexanoyl-CoA + CoA in the cytosol. Acetyl-CoA C-acyltransferase (butanoyl-CoA) (r) (EC 2.3.1.16, 2.3.1.9), encoded by ELFHFFJB_00192 or ELFHFFJB_04087. Rhea 31111, 31112; KEGG R01177; MetaNetX MNXR95196.
- 3-Oxohexanoyl-CoA + CoA → Acetyl-CoA + Butanoyl-CoA in the cytosol. 3-ketoacyl-CoA thiolase, encoded by ELFHFFJB_00192 or ELFHFFJB_04087.
- Acetyl-CoA + Hexanoyl-CoA (n-C6:0CoA) ⇌ 3-Oxooctanoyl-CoA + CoA in the cytosol. Acetyl-CoA C-acyltransferase (hexanoyl-CoA) (r) (EC 2.3.1.9), encoded by ELFHFFJB_00192 or ELFHFFJB_04087. MetaNetX MNXR95197.
- 3-Oxooctanoyl-CoA + CoA → Acetyl-CoA + Hexanoyl-CoA (n-C6:0CoA) in the cytosol. 3-ketoacyl-CoA thiolase, encoded by ELFHFFJB_00192 or ELFHFFJB_04087.
- Acetyl-CoA + Octanoyl-CoA (n-C8:0CoA) ⇌ 3-Oxodecanoyl-CoA + CoA in the cytosol. Acetyl-CoA C-acyltransferase (octanoyl-CoA) (r) (EC 2.3.1.16, 2.3.1.9), encoded by ELFHFFJB_00192 or ELFHFFJB_04087. Rhea 31087, 31088; KEGG R03778; MetaNetX MNXR95198.
- 3-Oxodecanoyl-CoA + CoA → Acetyl-CoA + Octanoyl-CoA (n-C8:0CoA) in the cytosol. 3-ketoacyl-CoA thiolase, encoded by ELFHFFJB_00192 or ELFHFFJB_04087.
- Acetyl-CoA + Decanoyl-CoA (n-C10:0CoA) ⇌ 3-Oxododecanoyl-CoA + CoA in the cytosol. Acetyl-CoA C-acyltransferase (decanoyl-CoA) (r) (EC 2.3.1.9), encoded by ELFHFFJB_00192 or ELFHFFJB_04087. MetaNetX MNXR95199.
- 3-Oxododecanoyl-CoA + H+ + NADH ⇌ (S)-3-Hydroxydodecanoyl-CoA + NAD+ in the cytosol. 3-hydroxyacyl-CoA dehydrogenase (3-oxododecanoyl-CoA) (EC 1.1.1.211, 1.1.1.35), encoded by ELFHFFJB_00193 or ELFHFFJB_04086. Rhea 31179, 31180; KEGG R04741; MetaNetX MNXR100546.
- (S)-3-Hydroxydodecanoyl-CoA ⇌ Trans-Dodec-2-enoyl-CoA + H2O in the cytosol. 3-hydroxyacyl-CoA dehydratase (3-hydroxydodecanoyl-CoA) (EC 4.2.1.17, 4.2.1.74), encoded by ELFHFFJB_00193 or ELFHFFJB_01872 or ELFHFFJB_04086. Rhea 31075, 31076; KEGG R04170; MetaNetX MNXR97890.
- Dodecanoyl-CoA (n-C12:0CoA) + FAD ⇌ Trans-Dodec-2-enoyl-CoA + FADH2 in the cytosol. Acyl-CoA dehydrogenase (dodecanoyl-CoA) (EC 1.3.3.6, 1.3.8.7, 1.3.8.8, 1.3.99.-, 1.3.99.3), encoded by ELFHFFJB_03397. Rhea 31039, 31040; KEGG R03857; MetaNetX MNXR95299.
- (S)-3-Hydroxydodecanoyl-CoA + NAD+ → 3-Oxododecanoyl-CoA + H+ + NADH in the cytosol. 3-hydroxyacyl-CoA dehydrogenase (3-oxododecanoyl-CoA) (EC 1.1.1.211, 1.1.1.35), encoded by ELFHFFJB_00193 or ELFHFFJB_04086. Rhea 31179, 31180; KEGG R04741; MetaNetX MNXR100546.
- Acetyl-CoA + Dodecanoyl-CoA (n-C12:0CoA) ⇌ 3-Oxotetradecanoyl-CoA + CoA in the cytosol. Acetyl-CoA C-acyltransferase (dodecanoyl-CoA) (r) (EC 2.3.1.16, 2.3.1.9), encoded by ELFHFFJB_00192 or ELFHFFJB_04087. Rhea 31091, 31092; KEGG R03858; MetaNetX MNXR95201.
- 3-Oxotetradecanoyl-CoA + CoA → Acetyl-CoA + Dodecanoyl-CoA (n-C12:0CoA) in the cytosol. 3-ketoacyl-CoA thiolase, encoded by ELFHFFJB_00192 or ELFHFFJB_04087.
- Acetyl-CoA + Tetradecanoyl-CoA (n-C14:0CoA) ⇌ 3-Oxohexadecanoyl-CoA + CoA in the cytosol. Acetyl-CoA C-acyltransferase (tetradecanoyl-CoA) (r) (EC 2.3.1.155, 2.3.1.16, 2.3.1.9), encoded by ELFHFFJB_00192 or ELFHFFJB_04087. Rhea 18161, 18162; KEGG R03991; MetaNetX MNXR95203.
- 3-Oxohexadecanoyl-CoA + CoA → Acetyl-CoA + Tetradecanoyl-CoA (n-C14:0CoA) in the cytosol. 3-ketoacyl-CoA thiolase, encoded by ELFHFFJB_00192 or ELFHFFJB_04087.
- 3-Oxooctadecanoyl-CoA + CoA ⇌ Acetyl-CoA + Palmitoyl-CoA (n-C16:0CoA) in the cytosol. Acetyl-CoA acyltransferase (hexadecanoyl-CoA), (r), encoded by ELFHFFJB_00192 or ELFHFFJB_04087. Rhea 35279, 35280; MetaNetX MNXR95204.
- Acetyl-CoA + ATP + Bicarbonate → ADP + H+ + Malonyl CoA + Phosphate in the cytosol. Acetyl-CoA carboxylase (EC 6.4.1.2), encoded by (ELFHFFJB_01137 and ELFHFFJB_02145 and ELFHFFJB_02146) or (ELFHFFJB_00214 and ELFHFFJB_01137 and ELFHFFJB_02145 and ELFHFFJB_02146). Rhea 11308, 11309; KEGG R00742; MetaNetX MNXR95219.
- Acyl carrier protein + Malonyl CoA ⇌ CoA + Malonyl-[acyl-carrier protein] in the cytosol. Malonyl-CoA-ACP transacylase (EC 2.3.1.-, 2.3.1.0, 2.3.1.39, 2.3.1.85, 2.3.1.86), encoded by ELFHFFJB_01013 or ELFHFFJB_02070 or ELFHFFJB_03086 or (ELFHFFJB_02070 and ELFHFFJB_02072). KEGG R01626; MetaNetX MNXR101421.
- Acetyl-CoA + Propanoyl-CoA ⇌ 3-Ocopentanoyl-CoA + CoA in the cytosol. Acetyl-CoA C-acyltransferase (3-oxovaleryl-CoA), no gene assigned. MetaNetX MNXR105195.
- 3-Ocopentanoyl-CoA + H+ + NADH ⇌ 3-Hydroxypentoyl-CoA + NAD+ in the cytosol. 3-hydroxyacyl-CoA dehydrogenase (3-hydroxyacyl-CoA dehydrogenase (3-oxovaleryl-CoA)), no gene assigned. MetaNetX MNXR100745.
- 3-Hydroxypentoyl-CoA ⇌ H2O + Pent-2-enoyl-CoA in the cytosol. 3-hydroxyacyl-CoA dehydratase (3-hydroxypentanoyl-CoA), encoded by ELFHFFJB_01872. MetaNetX MNXR105198.
- 3-Oxohexadecanoyl-CoA + H+ + NADH ⇌ (S)-3-Hydroxyhexadecanoyl-CoA + NAD+ in the cytosol. 3-hydroxyacyl-CoA dehydrogenase (3-oxohexadecanoyl-CoA) (EC 1.1.1.211, 1.1.1.35), encoded by ELFHFFJB_00193 or ELFHFFJB_04086. Rhea 31159, 31160; KEGG R04737; MetaNetX MNXR100548.
- (S)-3-Hydroxyhexadecanoyl-CoA + NAD+ → 3-Oxohexadecanoyl-CoA + H+ + NADH in the cytosol. 3-hydroxyacyl-CoA dehydrogenase (3-oxohexadecanoyl-CoA) (EC 1.1.1.211, 1.1.1.35), encoded by ELFHFFJB_00193 or ELFHFFJB_04086. Rhea 31159, 31160; KEGG R04737; MetaNetX MNXR100548.
- 3-Oxotetradecanoyl-CoA + H+ + NADH ⇌ (S)-3-Hydroxytetradecanoyl-CoA + NAD+ in the cytosol. 3-hydroxyacyl-CoA dehydrogenase (3-oxotetradecanoyl-CoA) (EC 1.1.1.211, 1.1.1.35), encoded by ELFHFFJB_00193 or ELFHFFJB_04086. Rhea 31167, 31168; KEGG R04739; MetaNetX MNXR100547.
- (S)-3-Hydroxytetradecanoyl-CoA + NAD+ → 3-Oxotetradecanoyl-CoA + H+ + NADH in the cytosol. 3-hydroxyacyl-CoA dehydrogenase (3-oxotetradecanoyl-CoA) (EC 1.1.1.211, 1.1.1.35), encoded by ELFHFFJB_00193 or ELFHFFJB_04086. Rhea 31167, 31168; KEGG R04739; MetaNetX MNXR100547.
- FAD + Octanoyl-CoA (n-C8:0CoA) ⇌ FADH2 + Trans-Oct-2-enoyl-CoA in the cytosol. Acyl-CoA dehydrogenase (octanoyl-CoA) (EC 1.3.3.6, 1.3.8.7, 1.3.8.8, 1.3.99.-, 1.3.99.3), encoded by ELFHFFJB_03397. Rhea 30943, 30944; KEGG R03777; MetaNetX MNXR95304.
- (S)-3-Hydroxyoctanoyl-CoA ⇌ H2O + Trans-Oct-2-enoyl-CoA in the cytosol. 3-hydroxyacyl-CoA dehydratase (3-hydroxyoctanoyl-CoA) (EC 4.2.1.17, 4.2.1.74), encoded by ELFHFFJB_00193 or ELFHFFJB_01872 or ELFHFFJB_04086. Rhea 31199, 31200; KEGG R04746; MetaNetX MNXR97888.
- 3-Oxodecanoyl-CoA + H+ + NADH ⇌ (S)-3-Hydroxydecanoyl-CoA + NAD+ in the cytosol. 3-hydroxyacyl-CoA dehydrogenase (3-oxodecanoyl-CoA) (EC 1.1.1.211, 1.1.1.35), encoded by ELFHFFJB_00193 or ELFHFFJB_04086. Rhea 31187, 31188; KEGG R04743; MetaNetX MNXR100545.
- (S)-3-Hydroxydecanoyl-CoA ⇌ Trans-Dec-2-enoyl-CoA + H2O in the cytosol. 3-hydroxyacyl-CoA dehydratase (3-hydroxydecanoyl-CoA) (EC 4.2.1.17, 4.2.1.74), encoded by ELFHFFJB_00193 or ELFHFFJB_01872 or ELFHFFJB_04086. Rhea 31191, 31192; KEGG R04744; MetaNetX MNXR97889.
- Decanoyl-CoA (n-C10:0CoA) + FAD ⇌ Trans-Dec-2-enoyl-CoA + FADH2 in the cytosol. Acyl-CoA dehydrogenase (decanoyl-CoA) (EC 1.3.99.3), encoded by ELFHFFJB_03397. MetaNetX MNXR95298.
- (S)-3-Hydroxydecanoyl-CoA + NAD+ → 3-Oxodecanoyl-CoA + H+ + NADH in the cytosol. 3-hydroxyacyl-CoA dehydrogenase (3-oxodecanoyl-CoA) (EC 1.1.1.211, 1.1.1.35), encoded by ELFHFFJB_00193 or ELFHFFJB_04086. Rhea 31187, 31188; KEGG R04743; MetaNetX MNXR100545.
- FAD + Hexanoyl-CoA (n-C6:0CoA) ⇌ FADH2 + Trans-Hex-2-enoyl-CoA in the cytosol. Acyl-CoA dehydrogenase (hexanoyl-CoA) (EC 1.3.99.3), encoded by ELFHFFJB_03397. MetaNetX MNXR95303.
- (S)-3-Hydroxyhexanoyl-CoA ⇌ H2O + Trans-Hex-2-enoyl-CoA in the cytosol. 3-hydroxyacyl-CoA dehydratase (3-hydroxyhexanoyl-CoA) (EC 4.2.1.17, 4.2.1.74), encoded by ELFHFFJB_00193 or ELFHFFJB_01872 or ELFHFFJB_04086. Rhea 30547, 30548; KEGG R04749; MetaNetX MNXR97886.
- 3-Oxooctanoyl-CoA + H+ + NADH ⇌ (S)-3-Hydroxyoctanoyl-CoA + NAD+ in the cytosol. 3-hydroxyacyl-CoA dehydrogenase (3-oxooctanoyl-CoA) (EC 1.1.1.211, 1.1.1.35), encoded by ELFHFFJB_00193 or ELFHFFJB_04086. Rhea 31195, 31196; KEGG R04745; MetaNetX MNXR100544.
- (S)-3-Hydroxyoctanoyl-CoA + NAD+ → 3-Oxooctanoyl-CoA + H+ + NADH in the cytosol. 3-hydroxyacyl-CoA dehydrogenase (3-oxooctanoyl-CoA) (EC 1.1.1.211, 1.1.1.35), encoded by ELFHFFJB_00193 or ELFHFFJB_04086. Rhea 31195, 31196; KEGG R04745; MetaNetX MNXR100544.
- Butanoyl-CoA + FAD → Crotonoyl-CoA + FADH2 in the cytosol. Acyl-CoA dehydrogenase (butanoyl-CoA) (EC 1.3.3.6, 1.3.8.1, 1.3.8.7, 1.3.99.-, 1.3.99.3), encoded by ELFHFFJB_03397. Rhea 24004, 24005; KEGG R01175; MetaNetX MNXR95302.
- 3-Oxohexanoyl-CoA + H+ + NADH ⇌ (S)-3-Hydroxyhexanoyl-CoA + NAD+ in the cytosol. 3-hydroxyacyl-CoA dehydrogenase (3-oxohexanoyl-CoA) (EC 1.1.1.211, 1.1.1.35), encoded by ELFHFFJB_00193 or ELFHFFJB_04086. Rhea 31143, 31144; KEGG R04748; MetaNetX MNXR100543.
- (S)-3-Hydroxyhexanoyl-CoA + NAD+ → 3-Oxohexanoyl-CoA + H+ + NADH in the cytosol. 3-hydroxyacyl-CoA dehydrogenase (3-oxohexanoyl-CoA) (EC 1.1.1.211, 1.1.1.35), encoded by ELFHFFJB_00193 or ELFHFFJB_04086. Rhea 31143, 31144; KEGG R04748; MetaNetX MNXR100543.
- 3-Oxooctadecanoyl-CoA + H+ + NADH ⇌ (S)-3-Hydroxyoctadecanoyl-CoA + NAD+ in the cytosol. 3-hydroxyacyl-CoA dehydrogenase (3-oxooctadecanoyl-CoA), peroxisomal (EC 1.1.1.35), encoded by ELFHFFJB_00193 or ELFHFFJB_04086. MetaNetX MNXR100549.
- (S)-3-Hydroxyoctadecanoyl-CoA + NAD+ → 3-Oxooctadecanoyl-CoA + H+ + NADH in the cytosol. 3-hydroxyacyl-CoA dehydrogenase (3-oxooctadecanoyl-CoA) (EC 1.1.1.35), encoded by ELFHFFJB_00193 or ELFHFFJB_04086. MetaNetX MNXR100549.

Genes: ELFHFFJB_00192, ELFHFFJB_04087, ELFHFFJB_00979, ELFHFFJB_02531, ELFHFFJB_01137, ELFHFFJB_02145, ELFHFFJB_02146, ELFHFFJB_00214, ELFHFFJB_03397, ELFHFFJB_01872, ELFHFFJB_04086, ELFHFFJB_00193, ELFHFFJB_01013, ELFHFFJB_02070, ELFHFFJB_03086, ELFHFFJB_02072